Cardiolipin Biosynthesis CL(i-12:0/18:2(9Z,11Z)/i-14:0/a-17:0)[rac] (SMP0353634)

Organism: Homo sapiens
Category: Metabolite Pathway / Metabolic

Description:
Cardiolipin (CL) is an important component of the inner mitochondrial membrane where it constitutes about 20% of the total lipid composition. It is essential for the optimal function of numerous enzymes that are involved in mitochondrial energy metabolism (Wikipedia). Cardiolipin biosynthesis occurs mainly in the mitochondria, but there also exists an alternative synthesis route for CDP-diacylglycerol that takes place in the endoplasmic reticulum. This second route may supplement this pathway. All membrane-localized enzymes are coloured dark green in the image. First, dihydroxyacetone phosphate (or glycerone phosphate) from glycolysis is used by the cytosolic enzyme glycerol-3-phosphate dehydrogenase [NAD(+)] to synthesize sn-glycerol 3-phosphate. Second, the mitochondrial outer membrane enzyme glycerol-3-phosphate acyltransferase esterifies an acyl-group to the sn-1 position of sn-glycerol 3-phosphate to form 1-acyl-sn-glycerol 3-phosphate (lysophosphatidic acid or LPA). Third, the enzyme 1-acyl-sn-glycerol-3-phosphate acyltransferase converts LPA into phosphatidic acid (PA or 1,2-diacyl-sn-glycerol 3-phosphate) by esterifying an acyl-group to the sn-2 position of the glycerol backbone. PA is then transferred to the inner mitochondrial membrane to continue cardiolipin synthesis. Fourth, magnesium-dependent phosphatidate cytidylyltransferase catalyzes the conversion of PA into CDP-diacylglycerol. Fifth, CDP-diacylglycerol--glycerol-3-phosphate 3-phosphatidyltransferase synthesizes phosphatidylglycerophosphate (PGP). Sixth, phosphatidylglycerophosphatase and protein-tyrosine phosphatase dephosphorylates PGP to form phosphatidylglycerol (PG). Last, cardiolipin synthase catalyzes the synthesis of cardiolipin by transferring a phosphatidyl group from a second CDP-diacylglycerol to PG. It requires a divalent metal cation cofactor.

Reactions among these elements:
1. Dihydroxyacetone phosphate + NADH => Glycerol 3-phosphate + NAD; catalysed by Glycerol-3-phosphate dehydrogenase [NAD(+)], cytoplasmic (GPD1)
2. Isododecanoyl-CoA + Glycerol 3-phosphate => Coenzyme A + LysoPA(i-12:0/0:0); catalysed by Glycerol-3-phosphate acyltransferase (GPAM)
3. LysoPA(i-12:0/0:0) + (9Z,11Z)-Octadecadienoyl-CoA => PA(i-12:0/18:2(9Z,11Z)) + Coenzyme A; catalysed by 1-Acyl-sn-glycerol-3-phosphate acyltransferase epsilon (AGPAT5)
4. Cytidine triphosphate + PA(i-12:0/18:2(9Z,11Z)) => Pyrophosphate + CDP-DG(i-12:0/18:2(9Z,11Z)); catalysed by Phosphatidate cytidylyltransferase 2 (CDS2)
5. CDP-DG(i-12:0/18:2(9Z,11Z)) + Glycerol 3-phosphate => PGP(i-12:0/18:2(9Z,11Z)) + Cytidine monophosphate; catalysed by CDP-diacylglycerol--glycerol-3-phosphate 3-phosphatidyltransferase, mitochondrial (PGS1)

Proteins:
Glycerol-3-phosphate dehydrogenase [NAD(+)], cytoplasmic (GPD1, P21695); 1-Acyl-sn-glycerol-3-phosphate acyltransferase epsilon (AGPAT5, Q9NUQ2); Phosphatidate cytidylyltransferase 2 (CDS2, O95674); CDP-diacylglycerol--glycerol-3-phosphate 3-phosphatidyltransferase, mitochondrial (PGS1, Q32NB8); Phosphatidylglycerophosphatase and protein-tyrosine phosphatase 1 (PTPMT1, Q8WUK0); Cardiolipin synthase (CRLS1, Q9UJA2); Glycerol-3-phosphate acyltransferase

Genes in the diagram:
GPAM

Metabolites:
(9Z,11Z)-Octadecadienoyl-CoA; CDP-DG(i-12:0/18:2(9Z,11Z)); CDP-DG(i-14:0/a-17:0); Coenzyme A; Cytidine monophosphate; Cytidine triphosphate; Dihydroxyacetone phosphate; Glycerol 3-phosphate; Hydrogen Ion; Isododecanoyl-CoA; LysoPA(i-12:0/0:0); NAD; NADH; PA(i-12:0/18:2(9Z,11Z)); PG(16:0/16:0); PGP(i-12:0/18:2(9Z,11Z)); Phosphate; Pyrophosphate; Water

References:
PMID 16678169, PMID 21173190, PMID 22409430, PMID 18238778, PMID 16460752, PMID 24549054, PMID 7772607, PMID 14702039, PMID 17974005